FA synthesis - cytosolic in Homo sapiens
Subsystem of S1SBMLmodel (Benjamin-Reyes-S/MitoCore-curation-workflow), a genome-scale metabolic model of Homo sapiens. It holds 32 reactions and 3 genes.

1. ACCOAC ATP + Acetyl-CoA + HCO3- --> ADP + Orthophosphate + Malonyl-CoA (ACCOAC), EC 6.4.1.2
   ATP + HCO3- + Acetyl-CoA -> H + ADP + Orthophosphate + Malonyl-CoA  (cytosol)
   Genes: ACACA or ACACB

2. MCOATA Malonyl-CoA + Acyl-carrier protein --> CoA + Malonyl-[acyl-carrier protein] (MCOATA), EC 2.3.1.39
   Malonyl-CoA + acyl carrier protein <-> CoA + Malonyl-[acyl-carrier protein]  (cytosol)
   Genes: FASN

3. r0678 Acetyl-[acyl-carrier protein] + Malonyl-[acyl-carrier protein] --> Acetoacetyl-[acp] + CO2 + Acyl-carrier protein (r0678), EC 2.3.1.85
   H + Acetyl-ACP + Malonyl-[acyl-carrier protein] -> CO2 + acyl carrier protein + Acetoacetyl-ACP  (cytosol)
   Genes: FASN

4. ACOATA Acetyl-CoA + Acyl-carrier protein --> CoA + Acetyl-[acyl-carrier protein] (ACOATA), EC 2.3.1.38
   Acetyl-CoA + acyl carrier protein -> CoA + Acetyl-ACP  (cytosol)
   Genes: FASN

5. r0691 (3R)-3-Hydroxybutanoyl-[acyl-carrier protein] + NADP+ --> Acetoacetyl-[acp] + NADPH + H+ (r0691), EC 2.3.1.85
   NADP + (R)-3-Hydroxybutanoyl-ACP <-> H + NADPH + Acetoacetyl-ACP  (cytosol)
   Genes: FASN

6. r0760 Butyryl-[acp] + Malonyl-[acyl-carrier protein] --> 3-Oxohexanoyl-[acp] + CO2 + Acyl-carrier protein (r0760), EC 2.3.1.85
   H + Malonyl-[acyl-carrier protein] + Butyryl-ACP -> CO2 + acyl carrier protein + 3-Oxohexanoyl-ACP  (cytosol)
   Genes: FASN

7. r0761 (R)-3-Hydroxyhexanoyl-[acp] + NADP+ --> 3-Oxohexanoyl-[acp] + NADPH + H+ (r0761), EC 2.3.1.85
   NADP + D-3-Hydroxyhexanoyl-ACP <-> H + NADPH + 3-Oxohexanoyl-ACP  (cytosol)
   Genes: FASN

8. r0764 Hexanoyl-[acp] + Malonyl-[acyl-carrier protein] --> 3-Oxooctanoyl-[acp] + CO2 + Acyl-carrier protein (r0764), EC 2.3.1.85
   H + Malonyl-[acyl-carrier protein] + Hexanoyl-ACP -> CO2 + acyl carrier protein + 3-Oxooctanoyl-ACP  (cytosol)
   Genes: FASN

9. r0694 (3R)-3-Hydroxyoctanoyl-[acyl-carrier protein] + NADP+ --> 3-Oxooctanoyl-[acp] + NADPH + H+ (r0694), EC 2.3.1.85
   NADP + (R)-3-Hydroxyoctanoyl-ACP <-> H + NADPH + 3-Oxooctanoyl-ACP  (cytosol)
   Genes: FASN

10. r0766 Octanoyl-[acp] + Malonyl-[acyl-carrier protein] --> 3-Oxodecanoyl-[acp] + CO2 + Acyl-carrier protein (r0766), EC 2.3.1.85
   H + Malonyl-[acyl-carrier protein] + Octanoyl-ACP -> CO2 + acyl carrier protein + 3-Oxodecanoyl-ACP  (cytosol)
   Genes: FASN

11. r0692 (3R)-3-Hydroxydecanoyl-[acyl-carrier protein] + NADP+ --> 3-Oxodecanoyl-[acp] + NADPH (r0692), EC 2.3.1.85
   NADP + (R)-3-Hydroxydecanoyl-ACP <-> H + NADPH + 3-Oxodecanoyl-ACP  (cytosol)
   Genes: FASN

12. r0768 Decanoyl-[acp] + Malonyl-[acyl-carrier protein] --> 3-Oxododecanoyl-[acp] + CO2 + Acyl-carrier protein (r0768), EC 2.3.1.85
   H + Malonyl-[acyl-carrier protein] + Decanoyl-ACP -> CO2 + acyl carrier protein + 3-Oxododecanoyl-ACP  (cytosol)
   Genes: FASN

13. r0769 (R)-3-Hydroxydodecanoyl-[acp] + NADP+ --> 3-Oxododecanoyl-[acp] + NADPH + H+ (r0769), EC 2.3.1.85
   NADP + D-3-Hydroxydodecanoyl-ACP <-> H + NADPH + 3-Oxododecanoyl-ACP  (cytosol)
   Genes: FASN

14. r0713 Dodecanoyl-[acyl-carrier protein] + Malonyl-[acyl-carrier protein] --> 3-Oxotetradecanoyl-[acp] + CO2 + Acyl-carrier protein (r0713), EC 2.3.1.85
   H + Dodecanoyl-ACP + Malonyl-[acyl-carrier protein] -> CO2 + acyl carrier protein + 3-Oxotetradecanoyl-ACP  (cytosol)
   Genes: FASN

15. r0701 (3R)-3-Hydroxytetradecanoyl-[acyl-carrier protein] + NADP+ --> 3-Oxotetradecanoyl-[acp] + NADPH + H+ (r0701), EC 2.3.1.85
   NADP + (R)-3-Hydroxytetradecanoyl-ACP <-> NADPH + 3-Oxotetradecanoyl-ACP  (cytosol)
   Genes: FASN

16. r0772 Tetradecanoyl-[acp] + Malonyl-[acyl-carrier protein] --> 3-Oxohexadecanoyl-[acp] + CO2 + Acyl-carrier protein (r0772), EC 2.3.1.85
   H + Myristoyl-ACP + Malonyl-[acyl-carrier protein] -> CO2 + acyl carrier protein + 3-Oxohexadecanoyl-ACP  (cytosol)
   Genes: FASN

17. r0696 (3R)-3-Hydroxypalmitoyl-[acyl-carrier protein] + NADP+ --> 3-Oxohexadecanoyl-[acp] + NADPH + H+ (r0696), EC 2.3.1.85
   NADP + (R)-3-Hydroxypalmitoyl-ACP <-> H + NADPH + 3-Oxohexadecanoyl-ACP  (cytosol)
   Genes: FASN

18. r0681 3R)-3-Hydroxybutanoyl-[acyl-carrier protein] --> But-2-enoyl-[acyl-carrier protein] + H2O (r0681), EC 2.3.1.85
   (R)-3-Hydroxybutanoyl-ACP <-> H2O + But-2-enoyl-ACP  (cytosol)
   Genes: FASN

19. r0682 Butyryl-[acp] + NADP+ --> But-2-enoyl-[acyl-carrier protein] + NADPH + H+ (r0682), EC 2.3.1.85
   NADP + Butyryl-ACP <-> H + NADPH + But-2-enoyl-ACP  (cytosol)
   Genes: FASN

20. r0762 (R)-3-Hydroxyhexanoyl-[acp] --> trans-Hex-2-enoyl-[acp] + H2O (r0762), EC 2.3.1.85
   D-3-Hydroxyhexanoyl-ACP <-> H2O + (2E)-Hexenoyl-ACP  (cytosol)
   Genes: FASN

21. r0763 Hexanoyl-[acp] + NADP+ --> trans-Hex-2-enoyl-[acp] + NADPH + H+ (r0763), EC 2.3.1.85
   NADP + Hexanoyl-ACP <-> H + NADPH + (2E)-Hexenoyl-ACP  (cytosol)
   Genes: FASN

22. r0695 (3R)-3-Hydroxyoctanoyl-[acyl-carrier protein] --> trans-Oct-2-enoyl-[acp] + H2O (r0695), EC 2.3.1.85
   (R)-3-Hydroxyoctanoyl-ACP <-> H2O + (2E)-Octenoyl-ACP  (cytosol)
   Genes: FASN

23. r0765 Octanoyl-[acp] + NADP+ --> trans-Oct-2-enoyl-[acp] + NADPH + H+ (r0765), EC 2.3.1.85
   NADP + Octanoyl-ACP <-> H + NADPH + (2E)-Octenoyl-ACP  (cytosol)
   Genes: FASN

24. r0693 (3R)-3-Hydroxydecanoyl-[acyl-carrier protein] --> trans-Dec-2-enoyl-[acp] + H2O (r0693), EC 2.3.1.85
   (R)-3-Hydroxydecanoyl-ACP <-> H2O + (2E)-Decenoyl-ACP  (cytosol)
   Genes: FASN

25. r0767 Decanoyl-[acp] + NADP+ --> trans-Dec-2-enoyl-[acp] + NADPH + H+ (r0767), EC 2.3.1.85
   NADP + Decanoyl-ACP <-> H + NADPH + (2E)-Decenoyl-ACP  (cytosol)
   Genes: FASN

26. r0770 (R)-3-Hydroxydodecanoyl-[acp] --> trans-Dodec-2-enoyl-[acp] + H2O (r0770), EC 2.3.1.85
   D-3-Hydroxydodecanoyl-ACP <-> H2O + (2E)-Dodecenoyl-ACP  (cytosol)
   Genes: FASN

27. r0712 Dodecanoyl-[acyl-carrier protein] + NADP+ --> trans-Dodec-2-enoyl-[acp] + NADPH + H+ (r0712), EC 2.3.1.85
   NADP + Dodecanoyl-ACP <-> H + NADPH + (2E)-Dodecenoyl-ACP  (cytosol)
   Genes: FASN

28. r0702 (3R)-3-Hydroxytetradecanoyl-[acyl-carrier protein] --> trans-Tetradec-2-enoyl-[acp] + H2O (r0702), EC 2.3.1.85
   (R)-3-Hydroxytetradecanoyl-ACP <-> H2O + (2E)-Tetradecenoyl-ACP  (cytosol)
   Genes: FASN

29. r0771 Tetradecanoyl-[acp] + NADP+ --> trans-Tetradec-2-enoyl-[acp] + NADPH + H+ (r0771), EC 2.3.1.85
   NADP + Myristoyl-ACP <-> H + NADPH + (2E)-Tetradecenoyl-ACP  (cytosol)
   Genes: FASN

30. r0697 (3R)-3-Hydroxypalmitoyl-[acyl-carrier protein] --> trans-Hexadec-2-enoyl-[acp] + H2O (r0697), EC 2.3.1.85
   (R)-3-Hydroxypalmitoyl-ACP <-> H2O + (2E)-Hexadecenoyl-ACP  (cytosol)
   Genes: FASN

31. r0773 Hexadecanoyl-[acp] + NADP+ --> trans-Hexadec-2-enoyl-[acp] + NADPH + H+ (r0773), EC 2.3.1.85
   NADP + Palmitoyl-ACP <-> H + NADPH + (2E)-Hexadecenoyl-ACP  (cytosol)
   Genes: FASN

32. FA160ACPH Hexadecanoyl-[acp] + H2O --> Acyl-carrier protein + Hexadecanoic acid (FA160ACPH), EC 3.1.2.14
   H2O + Palmitoyl-ACP -> H + acyl carrier protein + Hexadecanoic acid  (cytosol)
   Genes: FASN